Path2Models BMID000000142622: Fatty acid biosynthesis
Organism: Mycobacterium tuberculosis RGTB423
12 reactions and 9 genes.
The model assigns no subsystems; reactions are grouped by the KEGG pathway of their KEGG reaction, so a group may be only a fragment of its pathway. Arrows are two-way because the pipeline did not curate directions.

reaction | equation | compartment | EC | gene rule | PMID
MNXR59480_i: Acyl-[acyl-carrier-protein],hydrogen-donor:oxygen oxidoreductase | Oleoyl-[acyl-carrier protein] + 2 H2O + an oxidized electron acceptor <=> Octadecanoyl-[acyl-carrier protein] + AH2 + dioxygen | intracellular | 1.14.19.2 | MRGA423_05170 or MRGA423_06850 | -
MNXR60675_i: R08161 | 2 H2O + an oxidized electron acceptor + Hexadecenoyl-[acyl-carrier protein] <=> AH2 + dioxygen + palmitoyl-[acyl-carrier protein] | intracellular | 1.14.19.2 | MRGA423_05170 or MRGA423_06850 | -
MNXR192_i: R07763 | H(+) + 3-Oxostearoyl-[acp] + NADPH <=> 3-Hydroxyoctadecanoyl-[acp] + NADP(+) | intracellular | 1.1.1.100 | MRGA423_01560 or MRGA423_22050 or MRGA423_22495 | -
MNXR190_i: (3R)-3-Hydroxypalmitoyl-[acyl-carrier-protein]:NADP+ oxidoreductase | H(+) + 3-oxopalmitoyl-[acyl-carrier protein] + NADPH <=> (3R)-3-Hydroxypalmitoyl-[acyl-carrier protein] + NADP(+) | intracellular | 1.1.1.100, 2.3.1.85, 2.3.1.86 | MRGA423_01560 or MRGA423_22050 or MRGA423_22495 | -
MNXR188_i: (3R)-3-Hydroxytetradecanoyl-[acyl-carrier-protein]:NADP+ oxidoreductase | H(+) + 3-Oxotetradecanoyl-[acp] + NADPH <=> (3R)-3-Hydroxytetradecanoyl-[acyl-carrier protein] + NADP(+) | intracellular | 1.1.1.100, 2.3.1.85, 2.3.1.86 | MRGA423_01560 or MRGA423_22050 or MRGA423_22495 | -
MNXR186_i: (3R)-3-Hydroxydodecanoyl-[acyl-carrier-protein]:NADP+ oxidoreductase | H(+) + 3-Oxododecanoyl-[acp] + NADPH <=> (R)-3-Hydroxydodecanoyl-[acp] + NADP(+) | intracellular | 1.1.1.100, 2.3.1.85, 2.3.1.86 | MRGA423_01560 or MRGA423_22050 or MRGA423_22495 | -
MNXR185_i: (3R)-3-Hydroxydecanoyl-[acyl-carrier-protein]:NADP+ oxidoreductase | H(+) + 3-Oxodecanoyl-[acp] + NADPH <=> (3R)-3-Hydroxydecanoyl-[acyl-carrier protein] + NADP(+) | intracellular | 1.1.1.100, 2.3.1.85, 2.3.1.86 | MRGA423_01560 or MRGA423_22050 or MRGA423_22495 | -
MNXR196_i: (3R)-3-Hydroxyoctanoyl-[acyl-carrier-protein]:NADP+ oxidoreductase | H(+) + 3-Oxooctanoyl-[acp] + NADPH <=> (3R)-3-Hydroxyoctanoyl-[acyl-carrier protein] + NADP(+) | intracellular | 1.1.1.100, 2.3.1.85, 2.3.1.86 | MRGA423_01560 or MRGA423_22050 or MRGA423_22495 | -
MNXR195_i: (3R)-3-Hydroxyhexanoyl-[acyl-carrier-protein]:NADP+ oxidoreductase | H(+) + 3-Oxohexanoyl-[acp] + NADPH <=> (R)-3-Hydroxyhexanoyl-[acp] + NADP(+) | intracellular | 1.1.1.100, 2.3.1.85, 2.3.1.86 | MRGA423_01560 or MRGA423_22050 or MRGA423_22495 | -
MNXR15709_i: (3R)-3-Hydroxybutanoyl-[acyl-carrier protein]:NADP+ oxidoreductase | H(+) + acetoacetyl-[acyl-carrier protein] + NADPH <=> NADP(+) + (3R)-3-Hydroxybutanoyl-[acyl-carrier protein] | intracellular | 1.1.1.100, 2.3.1.85, 2.3.1.86 | MRGA423_01560 or MRGA423_22050 or MRGA423_22495 | -
MNXR35619_i: Malonyl-CoA:[acyl-carrier-protein] S-malonyltransferase | CoA + carboxyacetyl-[acyl-carrier protein] <=> malonyl-CoA(5-) + holo-[acyl-carrier protein] | intracellular | 2.3.1.0, 2.3.1.39, 2.3.1.85, 2.3.1.86 | MRGA423_04045 or MRGA423_13970 | -
MNXR358_i: Acetyl-CoA:carbon-dioxide ligase (ADP-forming) | H(+) + malonyl-CoA(5-) + ADP + phosphate <=> acetyl-CoA(4-) + ATP + bicarbonate | intracellular | 6.4.1.2 | MRGA423_15645 or MRGA423_20595 | -

Genes: MRGA423_05170, MRGA423_06850, MRGA423_01560, MRGA423_22050, MRGA423_22495, MRGA423_04045, MRGA423_13970, MRGA423_15645, MRGA423_20595